ViNE_precursor (diCenzo-GC/ViNE_Reconstruction): NAD salvage pathway III
Organism: an organism or community that the file does not name
12 reactions and 14 genes.

reaction | equation | compartment | EC | gene rule | PMID
Leave_2.7.7.1-RXN_C: nicotinamide-nucleotide adenylyltransferase | Leave_ATP + Leave_PROTON + Leave_NICOTINAMIDE_NUCLEOTIDE ⇌ Leave_NAD + Leave_PPI | C | - | Leave_MtrunA17Chr3g0078751 or Leave_MtrunA17Chr5g0446641 | -
Root_2.7.7.1-RXN_C: nicotinamide-nucleotide adenylyltransferase | Root_ATP + Root_PROTON + Root_NICOTINAMIDE_NUCLEOTIDE ⇌ Root_PPI + Root_NAD | C | - | Root_MtrunA17Chr3g0078751 or Root_MtrunA17Chr5g0446641 | -
NoduleI_RIBOSYLNICOTINAMIDE-KINASE-RXN_C: ribosylnicotinamide kinase | NoduleI_ATP + NoduleI_NICOTINAMIDE_RIBOSE → NoduleI_PROTON + NoduleI_ADP + NoduleI_NICOTINAMIDE_NUCLEOTIDE | C | - | - | -
NoduleI_2.7.7.1-RXN_C: nicotinamide-nucleotide adenylyltransferase | NoduleI_PROTON + NoduleI_ATP + NoduleI_NICOTINAMIDE_NUCLEOTIDE ⇌ NoduleI_NAD + NoduleI_PPI | C | - | NoduleI_MtrunA17Chr3g0078751 or NoduleI_MtrunA17Chr5g0446641 | -
NoduleIId_RIBOSYLNICOTINAMIDE-KINASE-RXN_C: ribosylnicotinamide kinase | NoduleIId_ATP + NoduleIId_NICOTINAMIDE_RIBOSE → NoduleIId_PROTON + NoduleIId_ADP + NoduleIId_NICOTINAMIDE_NUCLEOTIDE | C | - | - | -
NoduleIId_2.7.7.1-RXN_C: nicotinamide-nucleotide adenylyltransferase | NoduleIId_PROTON + NoduleIId_ATP + NoduleIId_NICOTINAMIDE_NUCLEOTIDE ⇌ NoduleIId_NAD + NoduleIId_PPI | C | - | NoduleIId_MtrunA17Chr3g0078751 or NoduleIId_MtrunA17Chr5g0446641 | -
NoduleIIp_RIBOSYLNICOTINAMIDE-KINASE-RXN_C: ribosylnicotinamide kinase | NoduleIIp_ATP + NoduleIIp_NICOTINAMIDE_RIBOSE → NoduleIIp_PROTON + NoduleIIp_ADP + NoduleIIp_NICOTINAMIDE_NUCLEOTIDE | C | - | - | -
NoduleIIp_2.7.7.1-RXN_C: nicotinamide-nucleotide adenylyltransferase | NoduleIIp_PROTON + NoduleIIp_ATP + NoduleIIp_NICOTINAMIDE_NUCLEOTIDE ⇌ NoduleIIp_NAD + NoduleIIp_PPI | C | - | NoduleIIp_MtrunA17Chr3g0078751 or NoduleIIp_MtrunA17Chr5g0446641 | -
NoduleIZ_RIBOSYLNICOTINAMIDE-KINASE-RXN_C: ribosylnicotinamide kinase | NoduleIZ_ATP + NoduleIZ_NICOTINAMIDE_RIBOSE → NoduleIZ_PROTON + NoduleIZ_ADP + NoduleIZ_NICOTINAMIDE_NUCLEOTIDE | C | - | - | -
NoduleIZ_2.7.7.1-RXN_C: nicotinamide-nucleotide adenylyltransferase | NoduleIZ_PROTON + NoduleIZ_ATP + NoduleIZ_NICOTINAMIDE_NUCLEOTIDE ⇌ NoduleIZ_NAD + NoduleIZ_PPI | C | - | NoduleIZ_MtrunA17Chr3g0078751 or NoduleIZ_MtrunA17Chr5g0446641 | -
NoduleIII_RIBOSYLNICOTINAMIDE-KINASE-RXN_C: ribosylnicotinamide kinase | NoduleIII_ATP + NoduleIII_NICOTINAMIDE_RIBOSE → NoduleIII_PROTON + NoduleIII_ADP + NoduleIII_NICOTINAMIDE_NUCLEOTIDE | C | - | - | -
NoduleIII_2.7.7.1-RXN_C: nicotinamide-nucleotide adenylyltransferase | NoduleIII_PROTON + NoduleIII_ATP + NoduleIII_NICOTINAMIDE_NUCLEOTIDE ⇌ NoduleIII_NAD + NoduleIII_PPI | C | - | NoduleIII_MtrunA17Chr3g0078751 or NoduleIII_MtrunA17Chr5g0446641 | -

Genes: Leave_MtrunA17Chr3g0078751, Leave_MtrunA17Chr5g0446641, Root_MtrunA17Chr3g0078751, Root_MtrunA17Chr5g0446641, NoduleI_MtrunA17Chr3g0078751, NoduleI_MtrunA17Chr5g0446641, NoduleIId_MtrunA17Chr3g0078751, NoduleIId_MtrunA17Chr5g0446641, NoduleIIp_MtrunA17Chr3g0078751, NoduleIIp_MtrunA17Chr5g0446641, NoduleIZ_MtrunA17Chr3g0078751, NoduleIZ_MtrunA17Chr5g0446641, NoduleIII_MtrunA17Chr3g0078751, NoduleIII_MtrunA17Chr5g0446641